A KEGG organism pathway
Organism: Buchnera aphidicola 5A (Acyrthosiphon pisum) (Prokaryotes > Bacteria > Enterobacteria > Buchnera) (part 2 of 3)
Derived from the reference map by orthology, which does not show that the pathway is active here.

Reaction sequence 12:
Step 4: [Glycine cleavage system H]-N6-octanoyl-L-lysine <=> Dihydrolipoylprotein. [Glycine cleavage system H]-N6-octanoyl-L-lysine + [Fe-S] cluster scaffold protein carrying a [4Fe-4S]2+ cluster + 2 S-Adenosyl-L-methionine + 2 Reduced [2Fe-2S] ferredoxin + 8 H+ <=> Dihydrolipoylprotein + [Fe-S] cluster scaffold protein + 2 Hydrogen sulfide + 4 Fe2+ + 2 L-Methionine + 2 5'-Deoxyadenosine + 2 Oxidized [2Fe-2S] ferredoxin (R12424, EC 2.8.1.8). Catalysed by lipoyl synthase: lipA.

Reaction sequence 13:
Step 1: Carbamoyl phosphate + L-Ornithine <=> L-Citrulline. Carbamoyl phosphate + L-Ornithine <=> Orthophosphate + L-Citrulline (R01398, EC 2.1.3.3). Catalysed by ornithine carbamoyltransferase: argF (BUAP5A_361).
Step 2: L-Citrulline + L-Aspartate <=> N-(L-Arginino)succinate. ATP + L-Citrulline + L-Aspartate <=> AMP + Diphosphate + N-(L-Arginino)succinate (R01954, EC 6.3.4.5). Catalysed by argininosuccinate synthase: argG (BUAP5A_049).
Step 3: N-(L-Arginino)succinate <=> L-Arginine + Fumarate. N-(L-Arginino)succinate <=> Fumarate + L-Arginine (R01086, EC 4.3.2.1). Catalysed by argininosuccinate lyase: argH (BUAP5A_050).

Reaction sequence 14:
Step 1: L-Serine <=> O-Acetyl-L-serine. L-Serine + Acetyl-CoA <=> O-Acetyl-L-serine + CoA (R00586, EC 2.3.1.30). Catalysed by serine O-acetyltransferase: cysE (BUAP5A_053).
Step 2: O-Acetyl-L-serine + Hydrogen sulfide <=> L-Cysteine. O-Acetyl-L-serine + Hydrogen sulfide <=> L-Cysteine + Acetate (R00897, EC 2.5.1.47). Catalysed by cysteine synthase: cysK (BUAP5A_065).

Reaction sequence 15:
Step 1: L-Glutamate <=> gamma-L-Glutamyl-L-cysteine. ATP + L-Glutamate + L-Cysteine <=> ADP + Orthophosphate + gamma-L-Glutamyl-L-cysteine (R00894, EC 6.3.2.2). Catalysed by glutamate---cysteine ligase: gshA (BUAP5A_400).
Step 2: gamma-L-Glutamyl-L-cysteine <=> Glutathione. ATP + gamma-L-Glutamyl-L-cysteine + Glycine <=> ADP + Orthophosphate + Glutathione (R00497, EC 6.3.2.3). Catalysed by glutathione synthase: gshB (BUAP5A_540).

Reaction sequence 16:
Step 1: Acetyl-CoA <=> Acetyl phosphate. Acetyl-CoA + Orthophosphate <=> CoA + Acetyl phosphate (R00230, EC 2.3.1.8). Catalysed by phosphate acetyltransferase: pta (BUAP5A_173).
Step 2: Acetyl phosphate <=> Acetate. ATP + Acetate <=> ADP + Acetyl phosphate (R00315, EC 2.7.2.1). Catalysed by acetate kinase: ackA (BUAP5A_172).

Reaction sequence 17 (genes listed for only part of it):
Step 1: CO2 + D-Ribulose 1,5-bisphosphate <=> 3-Phospho-D-glycerate. Reaction R00024. No gene is listed for this step.
Step 2: 3-Phospho-D-glycerate <=> 3-Phospho-D-glyceroyl phosphate. Reaction R01512 (pgk), as in step 3 of reaction sequence 8.
Step 3: 3-Phospho-D-glyceroyl phosphate <=> D-Glyceraldehyde 3-phosphate. Reaction R01061 (gapA), as in step 2 of reaction sequence 8.
Step 4: D-Glyceraldehyde 3-phosphate <=> Glycerone phosphate. Reaction R01015 (tpiA), as in step 1 of reaction sequence 8.
Step 5: D-Glyceraldehyde 3-phosphate + Glycerone phosphate <=> D-Fructose 1,6-bisphosphate. D-Fructose 1,6-bisphosphate <=> Glycerone phosphate + D-Glyceraldehyde 3-phosphate (R01068, EC 4.1.2.13). Catalysed by fructose-bisphosphate aldolase, class II: fba (BUAP5A_444).
Step 6: D-Fructose 1,6-bisphosphate <=> D-Fructose 6-phosphate. Reaction R00762. No gene is listed for this step.
Step 7: D-Fructose 6-phosphate + D-Glyceraldehyde 3-phosphate <=> D-Erythrose 4-phosphate + D-Xylulose 5-phosphate. Reaction R01067 (tktB), as in step 8 of reaction sequence 2.
Step 8: D-Erythrose 4-phosphate + Glycerone phosphate <=> Sedoheptulose 1,7-bisphosphate. Sedoheptulose 1,7-bisphosphate <=> Glycerone phosphate + D-Erythrose 4-phosphate (R01829, EC 4.1.2.13). Catalysed by fructose-bisphosphate aldolase, class II: fba.
Step 9: From the product of step 7: D-Erythrose 4-phosphate + D-Fructose 6-phosphate <=> Sedoheptulose 7-phosphate + D-Glyceraldehyde 3-phosphate. Reaction R08575 (talA), as in step 7 of reaction sequence 2.
Step 10: From the product of step 8: Sedoheptulose 1,7-bisphosphate <=> Sedoheptulose 7-phosphate. Reaction R01845. No gene is listed for this step.
Step 11: Sedoheptulose 7-phosphate + D-Glyceraldehyde 3-phosphate <=> D-Ribose 5-phosphate + D-Xylulose 5-phosphate. Reaction R01641 (tktB), as in step 6 of reaction sequence 2.
Step 12: D-Ribose 5-phosphate <=> D-Ribulose 5-phosphate. Reaction R01056 (rpiA), as in step 5 of reaction sequence 2.
Step 13: From the product of step 11: D-Xylulose 5-phosphate <=> D-Ribulose 5-phosphate. Reaction R01529 (rpe), as in step 4 of reaction sequence 2.
Step 14: D-Ribulose 5-phosphate <=> D-Ribulose 1,5-bisphosphate. Reaction R01523. No gene is listed for this step.

Reaction sequence 18 (genes listed for only part of it):
Step 1: Pyruvate <=> (S)-2-Acetolactate. (S)-2-Acetolactate + CO2 <=> 2 Pyruvate (R00226, EC 2.2.1.6). Catalysed by acetolactate synthase I/II/III large subunit: ilvI (BUAP5A_222); acetolactate synthase I/III small subunit: ilvH (BUAP5A_221).
Step 2: (S)-2-Acetolactate <=> 3-Hydroxy-3-methyl-2-oxobutanoic acid (R05071, EC 1.1.1.86). Catalysed by ketol-acid reductoisomerase: ilvC (BUAP5A_591).
Step 3: 3-Hydroxy-3-methyl-2-oxobutanoic acid => (R)-2,3-Dihydroxy-3-methylbutanoate. (R)-2,3-Dihydroxy-3-methylbutanoate + NADP+ <=> 3-Hydroxy-3-methyl-2-oxobutanoic acid + NADPH + H+ (R04440, EC 1.1.1.86). Catalysed by ketol-acid reductoisomerase: ilvC.
- Alternative to steps 2-3: (S)-2-Acetolactate => (R)-2,3-Dihydroxy-3-methylbutanoate. (R)-2,3-Dihydroxy-3-methylbutanoate + NADP+ <=> (S)-2-Acetolactate + NADPH + H+ (R04439, EC 1.1.1.86). Catalysed by ketol-acid reductoisomerase: ilvC.
Step 4: (R)-2,3-Dihydroxy-3-methylbutanoate <=> 3-Methyl-2-oxobutanoic acid. (R)-2,3-Dihydroxy-3-methylbutanoate <=> 3-Methyl-2-oxobutanoic acid + H2O (R04441, EC 4.2.1.9). Catalysed by dihydroxy-acid dehydratase: ilvD (BUAP5A_592).
Step 5: 3-Methyl-2-oxobutanoic acid <=> L-Valine. Reaction R01214. No gene is listed for this step.
Step 6: New starting compound: 2-Oxobutanoate <=> (S)-2-Aceto-2-hydroxybutanoate. Pyruvate + 2-Oxobutanoate <=> (S)-2-Aceto-2-hydroxybutanoate + CO2 (R08648, EC 2.2.1.6). Catalysed by acetolactate synthase I/II/III large subunit: ilvI; acetolactate synthase I/III small subunit: ilvH.
Step 7: (S)-2-Aceto-2-hydroxybutanoate <=> (R)-3-Hydroxy-3-methyl-2-oxopentanoate (R05069, EC 1.1.1.86). Catalysed by ketol-acid reductoisomerase: ilvC.
Step 8: (R)-3-Hydroxy-3-methyl-2-oxopentanoate => (R)-2,3-Dihydroxy-3-methylpentanoate. (R)-2,3-Dihydroxy-3-methylpentanoate + NADP+ <=> (R)-3-Hydroxy-3-methyl-2-oxopentanoate + NADPH + H+ (R05068, EC 1.1.1.86). Catalysed by ketol-acid reductoisomerase: ilvC.
Step 9: (R)-2,3-Dihydroxy-3-methylpentanoate <=> (S)-3-Methyl-2-oxopentanoic acid. (R)-2,3-Dihydroxy-3-methylpentanoate <=> (S)-3-Methyl-2-oxopentanoic acid + H2O (R05070, EC 4.2.1.9). Catalysed by dihydroxy-acid dehydratase: ilvD.
Step 10: (S)-3-Methyl-2-oxopentanoic acid <=> L-Isoleucine. Reaction R02199. No gene is listed for this step.

Reaction sequence 19 (genes listed for only part of it):
Step 1: GTP <=> 2,5-Diamino-6-(5-phospho-D-ribosylamino)pyrimidin-4(3H)-one. GTP + 4 H2O <=> Formate + 2,5-Diamino-6-(5-phospho-D-ribosylamino)pyrimidin-4(3H)-one + 2 Orthophosphate (R00425, EC 3.5.4.25). Catalysed by GTP cyclohydrolase II: ribA (BUAP5A_266).
Step 2: 2,5-Diamino-6-(5-phospho-D-ribosylamino)pyrimidin-4(3H)-one <=> 5-Amino-6-(5'-phosphoribosylamino)uracil. 2,5-Diamino-6-(5-phospho-D-ribosylamino)pyrimidin-4(3H)-one + H2O <=> 5-Amino-6-(5'-phosphoribosylamino)uracil + Ammonia (R03459, EC 3.5.4.26). Catalysed by diaminohydroxyphosphoribosylaminopyrimidine deaminase: ribD1 (BUAP5A_454).
Step 3: 5-Amino-6-(5'-phosphoribosylamino)uracil <=> 5-Amino-6-(5'-phospho-D-ribitylamino)uracil. 5-Amino-6-(5'-phospho-D-ribitylamino)uracil + NADP+ <=> 5-Amino-6-(5'-phosphoribosylamino)uracil + NADPH + H+ (R03458, EC 1.1.1.193). Catalysed by 5-amino-6-(5-phosphoribosylamino)uracil reductase: ribD2 (BUAP5A_455).
Step 4: 5-Amino-6-(5'-phospho-D-ribitylamino)uracil <=> 5-Amino-6-(1-D-ribitylamino)uracil. Reaction R07280. No gene is listed for this step.
Step 5: New starting compound: D-Ribulose 5-phosphate <=> L-3,4-Dihydroxybutan-2-one 4-phosphate. D-Ribulose 5-phosphate <=> L-3,4-Dihydroxybutan-2-one 4-phosphate + Formate (R07281, EC 4.1.99.12). Catalysed by 3,4-dihydroxy 2-butanone 4-phosphate synthase: ribB (BUAP5A_058).
Step 6: 5-Amino-6-(1-D-ribitylamino)uracil + L-3,4-Dihydroxybutan-2-one 4-phosphate <=> 6,7-Dimethyl-8-(D-ribityl)lumazine. 5-Amino-6-(1-D-ribitylamino)uracil + L-3,4-Dihydroxybutan-2-one 4-phosphate <=> 6,7-Dimethyl-8-(D-ribityl)lumazine + 2 H2O + Orthophosphate (R04457, EC 2.5.1.78). Catalysed by 6,7-dimethyl-8-ribityllumazine synthase: ribH (BUAP5A_452).
Step 7: 6,7-Dimethyl-8-(D-ribityl)lumazine <=> Riboflavin. 2 6,7-Dimethyl-8-(D-ribityl)lumazine <=> Riboflavin + 5-Amino-6-(1-D-ribitylamino)uracil (R00066, EC 2.5.1.9). Catalysed by riboflavin synthase: ribE (BUAP5A_110).
Step 8: Riboflavin <=> FMN. ATP + Riboflavin <=> ADP + FMN (R00549, EC 2.7.1.26). Catalysed by riboflavin kinase / FMN adenylyltransferase: ribF (BUAP5A_148).
Step 9: FMN <=> FAD. ATP + FMN <=> Diphosphate + FAD (R00161, EC 2.7.7.2). Catalysed by riboflavin kinase / FMN adenylyltransferase: ribF.

Reaction sequence 20 (genes listed for only part of it):
Step 1: D-Glyceraldehyde 3-phosphate + Pyruvate <=> 1-Deoxy-D-xylulose 5-phosphate. Pyruvate + D-Glyceraldehyde 3-phosphate <=> 1-Deoxy-D-xylulose 5-phosphate + CO2 (R05636, EC 2.2.1.7). Catalysed by 1-deoxy-D-xylulose-5-phosphate synthase: dxs (BUAP5A_457).
Step 2: 1-Deoxy-D-xylulose 5-phosphate <=> 2-C-Methyl-D-erythritol 4-phosphate. 2-C-Methyl-D-erythritol 4-phosphate + NADP+ <=> 1-Deoxy-D-xylulose 5-phosphate + NADPH + H+ (R05688, EC 1.1.1.267). Catalysed by 1-deoxy-D-xylulose-5-phosphate reductoisomerase: dxr (BUAP5A_230).
Step 3: 2-C-Methyl-D-erythritol 4-phosphate <=> 4-(Cytidine 5'-diphospho)-2-C-methyl-D-erythritol. 2-C-Methyl-D-erythritol 4-phosphate + CTP <=> 4-(Cytidine 5'-diphospho)-2-C-methyl-D-erythritol + Diphosphate (R05633, EC 2.7.7.60). Catalysed by 2-C-methyl-D-erythritol 4-phosphate cytidylyltransferase: ygbP (BUAP5A_413).
Step 4: 4-(Cytidine 5'-diphospho)-2-C-methyl-D-erythritol <=> 2-Phospho-4-(cytidine 5'-diphospho)-2-C-methyl-D-erythritol. 4-(Cytidine 5'-diphospho)-2-C-methyl-D-erythritol + ATP <=> 2-Phospho-4-(cytidine 5'-diphospho)-2-C-methyl-D-erythritol + ADP (R05634, EC 2.7.1.148). Catalysed by 4-diphosphocytidyl-2-C-methyl-D-erythritol kinase: ychB (BUAP5A_167).
Step 5: 2-Phospho-4-(cytidine 5'-diphospho)-2-C-methyl-D-erythritol <=> 2-C-Methyl-D-erythritol 2,4-cyclodiphosphate. 2-Phospho-4-(cytidine 5'-diphospho)-2-C-methyl-D-erythritol <=> 2-C-Methyl-D-erythritol 2,4-cyclodiphosphate + CMP (R05637, EC 4.6.1.12). Catalysed by 2-C-methyl-D-erythritol 2,4-cyclodiphosphate synthase: ispF (BUAP5A_412).
Step 6: 2-C-Methyl-D-erythritol 2,4-cyclodiphosphate <=> 1-Hydroxy-2-methyl-2-butenyl 4-diphosphate. 2-C-Methyl-D-erythritol 2,4-cyclodiphosphate + 2 Reduced ferredoxin <=> 1-Hydroxy-2-methyl-2-butenyl 4-diphosphate + H2O + 2 Oxidized ferredoxin (R08689, EC 1.17.7.1). Catalysed by (E)-4-hydroxy-3-methylbut-2-enyl-diphosphate synthase: gcpE (BUAP5A_282). Alternatively: 1-Hydroxy-2-methyl-2-butenyl 4-diphosphate + H2O + Oxidized flavodoxin <=> 2-C-Methyl-D-erythritol 2,4-cyclodiphosphate + Reduced flavodoxin (R10859, EC 1.17.7.3). Catalysed by (E)-4-hydroxy-3-methylbut-2-enyl-diphosphate synthase: gcpE.
Step 7: 1-Hydroxy-2-methyl-2-butenyl 4-diphosphate <=> Isopentenyl diphosphate. 1-Hydroxy-2-methyl-2-butenyl 4-diphosphate + 2 Reduced ferredoxin + 2 H+ <=> Isopentenyl diphosphate + 2 Oxidized ferredoxin + H2O (R05884, EC 1.17.7.4). Catalysed by 4-hydroxy-3-methylbut-2-en-1-yl diphosphate reductase: lytB (BUAP5A_145).
Step 8: Isopentenyl diphosphate <=> Dimethylallyl diphosphate. Reaction R01123. No gene is listed for this step.

Reaction sequence 21 (genes listed for only part of it):
Step 1: Malonyl-[acyl-carrier protein] <=> Malonyl-[acp] methyl ester. Reaction R09543. No gene is listed for this step.
Step 2: Malonyl-[acp] methyl ester <=> 3-Ketoglutaryl-[acp] methyl ester. Malonyl-[acp] methyl ester + Malonyl-[acyl-carrier protein] <=> 3-Ketoglutaryl-[acp] methyl ester + CO2 + Acyl-carrier protein (R10115, EC 2.3.1.41). Catalysed by 3-oxoacyl-[acyl-carrier-protein] synthase I: fabB.
Step 3: 3-Ketoglutaryl-[acp] methyl ester <=> 3-Hydroxyglutaryl-[acp] methyl ester. 3-Ketoglutaryl-[acp] methyl ester + NADPH + H+ <=> 3-Hydroxyglutaryl-[acp] methyl ester + NADP+ (R10116, EC 1.1.1.100). Catalysed by 3-oxoacyl-[acyl-carrier protein] reductase: fabG.
Step 4: 3-Hydroxyglutaryl-[acp] methyl ester <=> Enoylglutaryl-[acp] methyl ester. 3-Hydroxyglutaryl-[acp] methyl ester <=> Enoylglutaryl-[acp] methyl ester + H2O (R10117, EC 4.2.1.59). Catalysed by 3-hydroxyacyl-[acyl-carrier-protein] dehydratase: fabZ.
Step 5: Enoylglutaryl-[acp] methyl ester <=> Glutaryl-[acp] methyl ester. Enoylglutaryl-[acp] methyl ester + NADPH + H+ <=> Glutaryl-[acp] methyl ester + NADP+ (R10118, EC 1.3.1.10). Catalysed by enoyl-[acyl-carrier protein] reductase I: fabI.
Step 6: Glutaryl-[acp] methyl ester <=> 3-Ketopimeloyl-[acp] methyl ester. Glutaryl-[acp] methyl ester + Malonyl-[acyl-carrier protein] <=> 3-Ketopimeloyl-[acp] methyl ester + CO2 + Acyl-carrier protein (R10119, EC 2.3.1.41). Catalysed by 3-oxoacyl-[acyl-carrier-protein] synthase I: fabB.
Step 7: 3-Ketopimeloyl-[acp] methyl ester <=> 3-Hydroxypimeloyl-[acp] methyl ester. 3-Ketopimeloyl-[acp] methyl ester + NADPH + H+ <=> 3-Hydroxypimeloyl-[acp] methyl ester + NADP+ (R10120, EC 1.1.1.100). Catalysed by 3-oxoacyl-[acyl-carrier protein] reductase: fabG.
Step 8: 3-Hydroxypimeloyl-[acp] methyl ester <=> Enoylpimeloyl-[acp] methyl ester. 3-Hydroxypimeloyl-[acp] methyl ester <=> Enoylpimeloyl-[acp] methyl ester + H2O (R10121, EC 4.2.1.59). Catalysed by 3-hydroxyacyl-[acyl-carrier-protein] dehydratase: fabZ.
Step 9: Enoylpimeloyl-[acp] methyl ester <=> Pimeloyl-[acyl-carrier protein] methyl ester. Enoylpimeloyl-[acp] methyl ester + NADPH + H+ <=> Pimeloyl-[acyl-carrier protein] methyl ester + NADP+ (R10122, EC 1.3.1.10). Catalysed by enoyl-[acyl-carrier protein] reductase I: fabI.
Step 10: Pimeloyl-[acyl-carrier protein] methyl ester <=> Pimeloyl-[acyl-carrier protein]. Reaction R09725. No gene is listed for this step.

Reaction sequence 22 (genes listed for only part of it):
Step 1: ADP <=> dADP. dADP + Thioredoxin disulfide + H2O <=> Thioredoxin + ADP (R02017, EC 1.17.4.1). Catalysed by ribonucleoside-diphosphate reductase alpha chain: nrdA (BUAP5A_176); ribonucleoside-diphosphate reductase beta chain: nrdB (BUAP5A_175).
Step 2: dADP <=> dATP. Reaction R01137. No gene is listed for this step.
Step 3: New starting compound: GDP <=> dGDP. dGDP + Thioredoxin disulfide + H2O <=> GDP + Thioredoxin (R02019, EC 1.17.4.1). Catalysed by ribonucleoside-diphosphate reductase alpha chain: nrdA; ribonucleoside-diphosphate reductase beta chain: nrdB.
Step 4: dGDP <=> dGTP. Reaction R01857. No gene is listed for this step.
Step 5: New starting compound: CDP <=> dCDP. dCDP + Thioredoxin disulfide + H2O <=> Thioredoxin + CDP (R02024, EC 1.17.4.1). Catalysed by ribonucleoside-diphosphate reductase alpha chain: nrdA; ribonucleoside-diphosphate reductase beta chain: nrdB.
Step 6: dCDP <=> dCTP. Reaction R02326. No gene is listed for this step.
Step 7: New starting compound: UDP <=> dUDP. dUDP + Thioredoxin disulfide + H2O <=> Thioredoxin + UDP (R02018, EC 1.17.4.1). Catalysed by ribonucleoside-diphosphate reductase alpha chain: nrdA; ribonucleoside-diphosphate reductase beta chain: nrdB.
Step 8: dUDP <=> dUTP. Reaction R02331. No gene is listed for this step.

Reaction sequence 23 (genes listed for only part of it):
Step 1: UDP <=> dUDP. Reaction R02018 (nrdA, nrdB), as in step 7 of reaction sequence 22.
Step 2: dUDP <=> dUTP. Reaction R02331. No gene is listed for this step.
Step 3: dUTP <=> dUMP. dUTP + H2O <=> dUMP + Diphosphate (R02100, EC 3.6.1.23). Catalysed by dUTP diphosphatase: dut (BUAP5A_553).
Step 4: dUMP <=> dTMP. dUMP + 5,10-Methylenetetrahydrofolate <=> Dihydrofolate + dTMP (R02101, EC 2.1.1.45). Catalysed by thymidylate synthase: thyA (BUAP5A_433).
Step 5: dTMP <=> dTDP. ATP + dTMP <=> ADP + dTDP (R02094, EC 2.7.4.9). Catalysed by dTMP kinase: tmk (BUAP5A_346).
Step 6: dTDP <=> dTTP. Reaction R02093. No gene is listed for this step.

Reaction sequence 24 (genes listed for only part of it):
Step 1: IMP <=> N6-(1,2-Dicarboxyethyl)-AMP. GTP + IMP + L-Aspartate <=> GDP + Orthophosphate + N6-(1,2-Dicarboxyethyl)-AMP (R01135, EC 6.3.4.4). Catalysed by adenylosuccinate synthase: purA (BUAP5A_559).
Step 2: N6-(1,2-Dicarboxyethyl)-AMP <=> AMP. N6-(1,2-Dicarboxyethyl)-AMP <=> Fumarate + AMP (R01083, EC 4.3.2.2). Catalysed by adenylosuccinate lyase: purB (BUAP5A_258).
Step 3: AMP <=> ADP. ATP + AMP <=> 2 ADP (R00127, EC 2.7.4.3). Catalysed by adenylate kinase: adk (BUAP5A_477).
Step 4: ADP <=> ATP. Reaction R00331. No gene is listed for this step.

Reaction sequence 25 (genes listed for only part of it):
Step 1: UMP <=> UDP. ATP + UMP <=> ADP + UDP (R00158, EC 2.7.4.22). Catalysed by uridylate kinase: pyrH (BUAP5A_228).
Step 2: UDP <=> UTP. Reaction R00156. No gene is listed for this step.
Step 3: UTP <=> CTP. ATP + UTP + Ammonia <=> ADP + Orthophosphate + CTP (R00571, EC 6.3.4.2). Catalysed by CTP synthase: pyrG (BUAP5A_409). Alternatively: ATP + UTP + L-Glutamine + H2O <=> ADP + Orthophosphate + CTP + L-Glutamate (R00573, EC 6.3.4.2). Catalysed by CTP synthase: pyrG.
Step 4: CTP <=> CDP. Reaction R00570. No gene is listed for this step.

Reaction sequence 26 (genes listed for only part of it):
Step 1: Tetrahydrofolate <=> 5,10-Methylenetetrahydrofolate. 5,10-Methylenetetrahydrofolate + Glycine + H2O <=> Tetrahydrofolate + L-Serine (R00945, EC 2.1.2.1). Catalysed by glycine hydroxymethyltransferase: glyA (BUAP5A_284).
Step 2: 5,10-Methylenetetrahydrofolate <=> 5,10-Methenyltetrahydrofolate. 5,10-Methylenetetrahydrofolate + NADP+ <=> 5,10-Methenyltetrahydrofolate + NADPH (R01220, EC 1.5.1.5). Catalysed by methylenetetrahydrofolate dehydrogenase (NADP+) / methenyltetrahydrofolate cyclohydrolase: folD (BUAP5A_479).
Step 3: 5,10-Methenyltetrahydrofolate <=> 10-Formyltetrahydrofolate. 5,10-Methenyltetrahydrofolate + H2O <=> 10-Formyltetrahydrofolate + H+ (R01655, EC 3.5.4.9). Catalysed by methylenetetrahydrofolate dehydrogenase (NADP+) / methenyltetrahydrofolate cyclohydrolase: folD.
Step 4: 10-Formyltetrahydrofolate <=> Tetrahydrofolate. Reaction R00943. No gene is listed for this step.

Reaction sequence 27 (genes listed for only part of it):
Step 1: Pimeloyl-[acyl-carrier protein] <=> 8-Amino-7-oxononanoate. Reaction R10124. No gene is listed for this step.
Step 2: New starting compound: Pimeloyl-CoA <=> 8-Amino-7-oxononanoate. Reaction R03210. No gene is listed for this step.
Step 3: 8-Amino-7-oxononanoate <=> 7,8-Diaminononanoate. S-Adenosyl-L-methionine + 8-Amino-7-oxononanoate <=> S-Adenosyl-4-methylthio-2-oxobutanoate + 7,8-Diaminononanoate (R03231, EC 2.6.1.62). Catalysed by adenosylmethionine---8-amino-7-oxononanoate aminotransferase: bioA (BUAP5A_287).
Step 4: 7,8-Diaminononanoate <=> Dethiobiotin. ATP + 7,8-Diaminononanoate + CO2 <=> ADP + Orthophosphate + Dethiobiotin (R03182, EC 6.3.3.3). Catalysed by dethiobiotin synthetase: bioD (BUAP5A_285).
Step 5: Dethiobiotin <=> Biotin. Dethiobiotin + Sulfur donor + 2 S-Adenosyl-L-methionine + 2 e- + 2 H+ <=> Biotin + 2 L-Methionine + 2 5'-Deoxyadenosine (R01078, EC 2.8.1.6). Catalysed by biotin synthase: bioB (BUAP5A_286).

Reaction sequence 28 (genes listed for only part of it):
Step 1: Dimethylallyl diphosphate + Isopentenyl diphosphate <=> Geranyl diphosphate. Dimethylallyl diphosphate + Isopentenyl diphosphate <=> Diphosphate + Geranyl diphosphate (R01658, EC 2.5.1.1). Catalysed by farnesyl diphosphate synthase: ispA (BUAP5A_458).
Step 2: Geranyl diphosphate + Isopentenyl diphosphate <=> trans,trans-Farnesyl diphosphate. Geranyl diphosphate + Isopentenyl diphosphate <=> Diphosphate + trans,trans-Farnesyl diphosphate (R02003, EC 2.5.1.10). Catalysed by farnesyl diphosphate synthase: ispA.
Step 3: trans,trans-Farnesyl diphosphate + Isopentenyl diphosphate <=> Geranylgeranyl diphosphate. Reaction R02061. No gene is listed for this step.

Reaction sequence 29 (genes listed for only part of it):
Step 1: L-Arginine <=> Agmatine. Reaction R00566. No gene is listed for this step.
Step 2: Agmatine <=> Putrescine. Reaction R01157. No gene is listed for this step.
Step 3: New starting compound: S-Adenosyl-L-methionine <=> S-Adenosylmethioninamine. S-Adenosyl-L-methionine + H+ <=> S-Adenosylmethioninamine + CO2 (R00178, EC 4.1.1.50). Catalysed by S-adenosylmethionine decarboxylase: speD (BUAP5A_205).
Step 4: S-Adenosylmethioninamine + Putrescine <=> Spermidine. S-Adenosylmethioninamine + Putrescine <=> 5'-Methylthioadenosine + Spermidine (R01920, EC 2.5.1.16). Catalysed by spermidine synthase: speE (BUAP5A_206).

Further reactions:
- Dihydropteroate <=> Dihydrofolate. ATP + Dihydropteroate + L-Glutamate <=> ADP + Orthophosphate + Dihydrofolate (R02237, EC 6.3.2.12, 6.3.2.17). Catalysed by dihydrofolate synthase / folylpolyglutamate synthase: folC (BUAP5A_165).
- Dihydrofolate <=> Tetrahydrofolate. Tetrahydrofolate + NAD+ <=> Dihydrofolate + NADH + H+ (R00936, EC 1.5.1.3). Catalysed by dihydrofolate reductase: folA (BUAP5A_141).
- Dihydrofolate <=> Tetrahydrofolate. Tetrahydrofolate + NADP+ <=> Dihydrofolate + NADPH + H+ (R00939, EC 1.5.1.3). Catalysed by dihydrofolate reductase: folA.
- L-Methionine <=> S-Adenosyl-L-methionine. Orthophosphate + Diphosphate + S-Adenosyl-L-methionine <=> ATP + L-Methionine + H2O (R00177, EC 2.5.1.6). Catalysed by S-adenosylmethionine synthetase: metK (BUAP5A_401).
- 5'-Methylthioadenosine <=> 5-Methylthio-D-ribose. 5'-Methylthioadenosine + H2O <=> Adenine + 5-Methylthio-D-ribose (R01401, EC 3.2.2.9). Catalysed by adenosylhomocysteine nucleosidase: pfs (BUAP5A_207).
- Uroporphyrinogen III <=> Precorrin 2. 2 S-Adenosyl-L-methionine + Uroporphyrinogen III <=> 2 S-Adenosyl-L-homocysteine + Precorrin 2 (R03194, EC 2.1.1.107). Catalysed by uroporphyrin-III C-methyltransferase / precorrin-2 dehydrogenase / sirohydrochlorin ferrochelatase: cysG (BUAP5A_418).
- Precorrin 2 <=> Sirohydrochlorin. Precorrin 2 + NAD+ <=> Sirohydrochlorin + NADH + H+ (R03947, EC 1.3.1.76). Catalysed by uroporphyrin-III C-methyltransferase / precorrin-2 dehydrogenase / sirohydrochlorin ferrochelatase: cysG.
- 1-(5'-Phosphoribosyl)-5-amino-4-(N-succinocarboxamide)-imidazole <=> 1-(5'-Phosphoribosyl)-5-amino-4-imidazolecarboxamide. 1-(5'-Phosphoribosyl)-5-amino-4-(N-succinocarboxamide)-imidazole <=> Fumarate + 1-(5'-Phosphoribosyl)-5-amino-4-imidazolecarboxamide (R04559, EC 4.3.2.2). Catalysed by adenylosuccinate lyase: purB.
- 1-(5'-Phosphoribosyl)-5-amino-4-imidazolecarboxamide <=> 1-(5'-Phosphoribosyl)-5-formamido-4-imidazolecarboxamide. 10-Formyltetrahydrofolate + 1-(5'-Phosphoribosyl)-5-amino-4-imidazolecarboxamide <=> Tetrahydrofolate + 1-(5'-Phosphoribosyl)-5-formamido-4-imidazolecarboxamide (R04560, EC 2.1.2.3). Catalysed by phosphoribosylaminoimidazolecarboxamide formyltransferase / IMP cyclohydrolase: purH (BUAP5A_030).
- 1-(5'-Phosphoribosyl)-5-formamido-4-imidazolecarboxamide <=> IMP. IMP + H2O <=> 1-(5'-Phosphoribosyl)-5-formamido-4-imidazolecarboxamide (R01127, EC 3.5.4.10). Catalysed by phosphoribosylaminoimidazolecarboxamide formyltransferase / IMP cyclohydrolase: purH.
- D-Fructose 6-phosphate <=> D-Fructose 1,6-bisphosphate. ATP + D-Fructose 6-phosphate <=> ADP + D-Fructose 1,6-bisphosphate (R00756, EC 2.7.1.11). Catalysed by 6-phosphofructokinase 1: pfkA (BUAP5A_299).
- L-Glutamate <=> L-Glutamyl-tRNA(Glu). tRNA(Glu) + L-Glutamate + ATP <=> L-Glutamyl-tRNA(Glu) + Diphosphate + AMP (R05578, EC 6.1.1.17). Catalysed by glutamyl-tRNA synthetase: gltX (BUAP5A_069).
- Porphobilinogen <=> Hydroxymethylbilane. 4 Porphobilinogen + H2O <=> Hydroxymethylbilane + 4 Ammonia (R00084, EC 2.5.1.61). Catalysed by hydroxymethylbilane synthase: hemC (BUAP5A_584).
- Glycine <=> Ammonia. Glycine + Tetrahydrofolate + NAD+ <=> 5,10-Methylenetetrahydrofolate + Ammonia + CO2 + NADH + H+ (R01221, EC 1.4.1.27). Catalysed by dihydrolipoyl dehydrogenase: lpdA (BUAP5A_204).
- Guanosine <=> alpha-D-Ribose 1-phosphate. Guanosine + Orthophosphate <=> Guanine + alpha-D-Ribose 1-phosphate (R02147, EC 2.4.2.1). Catalysed by purine-nucleoside phosphorylase: deoD (BUAP5A_534).
- Thiamin monophosphate <=> Thiamin diphosphate. ATP + Thiamin monophosphate <=> ADP + Thiamin diphosphate (R00617, EC 2.7.4.16). Catalysed by thiamine-monophosphate kinase: thiL (BUAP5A_453).
- L-Homocysteine <=> L-Methionine. 5-Methyltetrahydropteroyltri-L-glutamate + L-Homocysteine <=> Tetrahydropteroyltri-L-glutamate + L-Methionine (R04405, EC 2.1.1.14). Catalysed by 5-methyltetrahydropteroyltriglutamate--homocysteine methyltransferase: metE (BUAP5A_029).
- Nicotinate D-ribonucleotide <=> Deamino-NAD+. ATP + Nicotinate D-ribonucleotide <=> Diphosphate + Deamino-NAD+ (R03005, EC 2.7.7.18). Catalysed by nicotinate-nucleotide adenylyltransferase: nadD (BUAP5A_439).
- Deamino-NAD+ <=> NAD+. ATP + Deamino-NAD+ + Ammonia <=> AMP + Diphosphate + NAD+ (R00189, EC 6.3.1.5). Catalysed by NAD+ synthase: nadE (BUAP5A_171).
- Enzyme N6-(dihydrolipoyl)lysine <=> Enzyme N6-(lipoyl)lysine. Enzyme N6-(dihydrolipoyl)lysine + NAD+ <=> Enzyme N6-(lipoyl)lysine + NADH + H+ (R07618, EC 1.8.1.4). Catalysed by dihydrolipoyl dehydrogenase: lpdA.
- Sirohydrochlorin <=> Siroheme. Siroheme + 2 H+ <=> Fe2+ + Sirohydrochlorin (R02864, EC 4.99.1.4). Catalysed by uroporphyrin-III C-methyltransferase / precorrin-2 dehydrogenase / sirohydrochlorin ferrochelatase: cysG.
- N-Acetyl-L-citrulline <=> L-Citrulline. N-Acetyl-L-citrulline + H2O <=> Acetate + L-Citrulline (R09107, EC 3.5.1.16). Catalysed by acetylornithine deacetylase: argE.
- Anthraniloyl-CoA <=> 2-Methylquinolin-4-ol. Anthraniloyl-CoA + 2 Malonyl-CoA <=> 2-Methylquinolin-4-ol + 3 CO2 + 3 CoA (R12049, EC 2.3.1.-). Catalysed by acyl carrier protein: acpP (BUAP5A_345).
- Indoleglycerol phosphate <=> Indole. Indoleglycerol phosphate <=> Indole + D-Glyceraldehyde 3-phosphate (R02340, EC 4.2.1.20). Catalysed by tryptophan synthase alpha chain: trpA (BUAP5A_272).
- 3-Methyl-2-oxobutanoic acid <=> 2-Dehydropantoate. 5,10-Methylenetetrahydrofolate + 3-Methyl-2-oxobutanoic acid + H2O <=> Tetrahydrofolate + 2-Dehydropantoate (R01226, EC 2.1.2.11). Catalysed by 3-methyl-2-oxobutanoate hydroxymethyltransferase: panB (BUAP5A_194).
- Pantetheine 4'-phosphate <=> Dephospho-CoA. ATP + Pantetheine 4'-phosphate <=> Diphosphate + Dephospho-CoA (R03035, EC 2.7.7.3). Catalysed by pantetheine-phosphate adenylyltransferase: kdtB (BUAP5A_576).
- 5,10-Methylenetetrahydrofolate <=> 5-Methyltetrahydrofolate. 5-Methyltetrahydrofolate + NAD+ <=> 5,10-Methylenetetrahydrofolate + NADH + H+ (R07168, EC 1.5.1.54). Catalysed by methylenetetrahydrofolate reductase (NADH): metF (BUAP5A_045).

The pathway described above: Metabolic pathways - Buchnera aphidicola 5A (Acyrthosiphon pisum)
KEGG pathway bap01100
